Pathway: Pyrimidine metabolism - Blattabacterium sp. (Blattella germanica) Bge
KEGG pathway bbl00240
Organism: Blattabacterium sp. (Blattella germanica) Bge (Prokaryotes > Bacteria > Bacteroidota > Blattabacterium)
The steps and any description are KEGG's general ones. This genome's genes are matched to them by orthology.
Class: Metabolism > Nucleotide metabolism

Pyrimidine ribonucleotide biosynthesis, UMP => UDP/UTP,CDP/CTP (module M00052, complete in this genome):
1. UMP <=> UDP. ATP + UMP <=> ADP + UDP (R00158, EC 2.7.4.22). Catalysed by uridylate kinase: pyrH (BLBBGE_120).
2. UDP <=> UTP. ATP + UDP <=> ADP + UTP (R00156, EC 2.7.4.6). Catalysed by nucleoside-diphosphate kinase: ndk (BLBBGE_453).
3. UTP => CTP. ATP + UTP + Ammonia <=> ADP + Orthophosphate + CTP (R00571, EC 6.3.4.2). Catalysed by CTP synthase: pyrG (BLBBGE_219). Alternatively: ATP + UTP + L-Glutamine + H2O <=> ADP + Orthophosphate + CTP + L-Glutamate (R00573, EC 6.3.4.2). Catalysed by CTP synthase: pyrG.
4. CTP <=> CDP. ATP + CDP <=> ADP + CTP (R00570, EC 2.7.4.6). Catalysed by nucleoside-diphosphate kinase: ndk.

Deoxyribonucleotide biosynthesis, ADP/GDP/CDP/UDP => dATP/dGTP/dCTP/dUTP (module M00053, complete in this genome):
1. ADP => dADP. dADP + Thioredoxin disulfide + H2O <=> Thioredoxin + ADP (R02017, EC 1.17.4.1). Catalysed by ribonucleoside-diphosphate reductase alpha chain: nrdA (BLBBGE_310); ribonucleoside-diphosphate reductase beta chain: nrdB (BLBBGE_p004).
2. dADP => dATP. ATP + dADP <=> ADP + dATP (R01137, EC 2.7.4.6). Catalysed by nucleoside-diphosphate kinase: ndk.
3. New starting compound: GDP => dGDP. dGDP + Thioredoxin disulfide + H2O <=> GDP + Thioredoxin (R02019, EC 1.17.4.1). Catalysed by ribonucleoside-diphosphate reductase alpha chain: nrdA; ribonucleoside-diphosphate reductase beta chain: nrdB.
4. dGDP => dGTP. ATP + dGDP <=> ADP + dGTP (R01857, EC 2.7.4.6). Catalysed by nucleoside-diphosphate kinase: ndk.
5. New starting compound: CDP => dCDP. dCDP + Thioredoxin disulfide + H2O <=> Thioredoxin + CDP (R02024, EC 1.17.4.1). Catalysed by ribonucleoside-diphosphate reductase alpha chain: nrdA; ribonucleoside-diphosphate reductase beta chain: nrdB.
6. dCDP <=> dCTP. ATP + dCDP <=> ADP + dCTP (R02326, EC 2.7.4.6). Catalysed by nucleoside-diphosphate kinase: ndk.
7. New starting compound: UDP => dUDP. dUDP + Thioredoxin disulfide + H2O <=> Thioredoxin + UDP (R02018, EC 1.17.4.1). Catalysed by ribonucleoside-diphosphate reductase alpha chain: nrdA; ribonucleoside-diphosphate reductase beta chain: nrdB.
8. dUDP <=> dUTP. ATP + dUDP <=> ADP + dUTP (R02331, EC 2.7.4.6). Catalysed by nucleoside-diphosphate kinase: ndk.

Pyrimidine deoxyribonucleotide biosynthesis, UDP => dTTP (module M00938, partly present):
1. UDP => dUDP. Reaction R02018 (nrdA, nrdB), as in step 7 of module M00053.
2. dUDP <=> dUTP. Reaction R02331 (ndk), as in step 8 of module M00053.
3. dUTP => dUMP. dUTP + H2O <=> dUMP + Diphosphate (R02100, EC 3.6.1.23). Catalysed by dUTP diphosphatase: BLBBGE_606, dut (BLBBGE_p001).
4. dUMP => dTMP. dUMP + 5,10-Methylenetetrahydrofolate <=> Dihydrofolate + dTMP (R02101, EC 2.1.1.45). Catalysed by thymidylate synthase: thyA (BLBBGE_498).
5. dTMP => dTDP. Reaction R02094. No gene is listed for this step.
6. dTDP <=> dTTP. ATP + dTDP <=> ADP + dTTP (R02093, EC 2.7.4.6). Catalysed by nucleoside-diphosphate kinase: ndk.

Further reactions:
L-Glutamine => Carbamoyl phosphate. 2 ATP + L-Glutamine + HCO3- + H2O <=> 2 ADP + Orthophosphate + L-Glutamate + Carbamoyl phosphate (R00575, EC 6.3.5.5). Catalysed by carbamoyl-phosphate synthase large subunit: carB (BLBBGE_317); carbamoyl-phosphate synthase small subunit: carA (BLBBGE_316).
(S)-Dihydroorotate <=> Orotate. (S)-Dihydroorotate + Fumarate <=> Orotate + Succinate (R01867, EC 1.3.98.1). Catalysed by dihydroorotate dehydrogenase (fumarate): BLBBGE_513.
Orotate + 5-Phospho-alpha-D-ribose 1-diphosphate <=> Orotidine 5'-phosphate. Orotidine 5'-phosphate + Diphosphate <=> Orotate + 5-Phospho-alpha-D-ribose 1-diphosphate (R01870, EC 2.4.2.10). Catalysed by uridine monophosphate synthetase: pyrF (BLBBGE_512).
Orotidine 5'-phosphate => UMP. Orotidine 5'-phosphate <=> UMP + CO2 (R00965, EC 4.1.1.23). Catalysed by uridine monophosphate synthetase: pyrF.
UMP => Uridine. UMP + H2O <=> Uridine + Orthophosphate (R00963, EC 3.1.3.5). Catalysed by 5'/3'-nucleotidase: surE (BLBBGE_490).
dUMP => Deoxyuridine. dUMP + H2O <=> Deoxyuridine + Orthophosphate (R02102, EC 3.1.3.5). Catalysed by 5'/3'-nucleotidase: surE.
dTMP => Thymidine. dTMP + H2O <=> Thymidine + Orthophosphate (R01569, EC 3.1.3.5). Catalysed by 5'/3'-nucleotidase: surE.
Cytosine => Uracil. Cytosine + H2O <=> Uracil + Ammonia (R00974, EC 3.5.4.1). Catalysed by cytosine/creatinine deaminase: BLBBGE_353.
CMP => Cytidine. CMP + H2O <=> Cytidine + Orthophosphate (R00511, EC 3.1.3.5). Catalysed by 5'/3'-nucleotidase: surE.
CMP <=> CDP. ATP + CMP <=> ADP + CDP (R00512, EC 2.7.4.25). Catalysed by CMP/dCMP kinase: cmk (BLBBGE_058).
dCMP => dUMP. dCMP + H2O <=> dUMP + Ammonia (R01663, EC 3.5.4.12). Catalysed by dCMP deaminase: BLBBGE_505.
dCMP => Deoxycytidine. dCMP + H2O <=> Deoxycytidine + Orthophosphate (R01664, EC 3.1.3.5). Catalysed by 5'/3'-nucleotidase: surE.
dCMP <=> dCDP. ATP + dCMP <=> ADP + dCDP (R01665, EC 2.7.4.25). Catalysed by CMP/dCMP kinase: cmk.
2'-Deoxy-5-hydroxymethylcytidine-5'-diphosphate => 2'-Deoxy-5-hydroxymethylcytidine-5'-triphosphate. 2'-Deoxy-5-hydroxymethylcytidine-5'-diphosphate + ATP <=> 2'-Deoxy-5-hydroxymethylcytidine-5'-triphosphate + ADP (R00139, EC 2.7.4.6). Catalysed by nucleoside-diphosphate kinase: ndk.
5-Methylcytosine => Thymine. 5-Methylcytosine + H2O <=> Thymine + Ammonia (R01411, EC 3.5.4.1). Catalysed by cytosine/creatinine deaminase: BLBBGE_353.
3'-UMP => Uridine. 3'-UMP + H2O <=> Uridine + Orthophosphate (R01877, EC 3.1.3.6). Catalysed by 5'/3'-nucleotidase: surE.
3'-CMP => Cytidine. 3'-CMP + H2O <=> Cytidine + Orthophosphate (R02370, EC 3.1.3.6). Catalysed by 5'/3'-nucleotidase: surE.

Compounds on the reference map, across all species:
UDP; DNA; RNA; CMP; CTP; L-Glutamine; UTP; Urea; beta-Alanine; UMP; Uracil; CDP; 5-Phospho-alpha-D-ribose 1-diphosphate; Carbamoyl phosphate; Thymine; Thymidine; 3-Oxopropanoate; dCMP; Orotate; Uridine; (S)-Dihydroorotate; dTDP; dTMP; dUMP; Cytosine; Malonate; 5,6-Dihydrouracil; N-Carbamoyl-L-aspartate; dCTP; dTTP; dUTP; Cytidine; Deoxyuridine; 2-Deoxy-D-ribose 1-phosphate; dCDP; Barbiturate; Deoxycytidine; 3',5'-Cyclic CMP; 3-Hydroxypropanoate; Orotidine 5'-phosphate; Pseudouridine 5'-phosphate; (R)-3-Amino-2-methylpropanoate; dUDP; 3'-UMP; Carbamate; Pseudouridine; Methylmalonate; 2',3'-Cyclic CMP; 2',3'-Cyclic UMP; 5-Methylcytosine; 3-Ureidopropionate; 5-Hydroxymethyldeoxycytidylate; 5-Methylbarbiturate; 3'-CMP; P1,P4-Bis(5'-uridyl) tetraphosphate; 2'-Deoxy-5-hydroxymethylcytidine-5'-diphosphate; 2'-Deoxy-5-hydroxymethylcytidine-5'-triphosphate; 3-Oxo-3-ureidopropanoate; (Z)-3-Ureidoacrylate peracid; (Z)-3-Peroxyaminoacrylate; Aminoacrylate; Ureidoacrylate; 3-Oxo-3-ureidoisobutyrate; (R)-5,6-Dihydrothymine; (R)-3-Ureidoisobutyrate; 3',5'-Cyclic UMP

Modules complete in this genome:
Pyrimidine ribonucleotide biosynthesis, UMP => UDP/UTP,CDP/CTP (M00052)
Deoxyribonucleotide biosynthesis, ADP/GDP/CDP/UDP => dATP/dGTP/dCTP/dUTP (M00053)

Related pathways:
Pentose phosphate pathway; Arginine biosynthesis; Alanine, aspartate and glutamate metabolism; Valine, leucine and isoleucine degradation
